# Sulfur cycle - Kosakonia sp. MUSA4
KEGG pathway kou01320
Organism: Kosakonia sp. MUSA4 (Prokaryotes > Bacteria > Enterobacteria > Kosakonia)
The steps and any description are KEGG's general ones. This genome's genes are matched to them by orthology.
Class: Pathway map

## Assimilatory sulfate reduction, sulfate => H2S (module M00176, complete in this genome)
1) Sulfate => Adenylyl sulfate. ATP + Sulfate <=> Diphosphate + Adenylyl sulfate (R00529, EC 2.7.7.4). Catalysed by sulfate adenylyltransferase subunit 1: C0557_20805; sulfate adenylyltransferase subunit 2: C0557_20810.
2) Adenylyl sulfate => 3'-Phosphoadenylyl sulfate. ATP + Adenylyl sulfate <=> ADP + 3'-Phosphoadenylyl sulfate (R00509, EC 2.7.1.25). Catalysed by adenylylsulfate kinase: cysC (C0557_20800).
3) 3'-Phosphoadenylyl sulfate => Sulfite. Thioredoxin + 3'-Phosphoadenylyl sulfate <=> Thioredoxin disulfide + Sulfite + Adenosine 3',5'-bisphosphate (R02021, EC 1.8.4.8). Catalysed by phosphoadenosine phosphosulfate reductase: C0557_03845.
4) Sulfite => Hydrogen sulfide. Hydrogen sulfide + 3 NADP+ + 3 H2O <=> Sulfite + 3 NADPH + 3 H+ (R00858, EC 1.8.1.2). Catalysed by sulfite reductase (NADPH) flavoprotein alpha-component: cysJ (C0557_03835), C0557_20275; sulfite reductase (NADPH) hemoprotein beta-component: C0557_03840.

## Further reactions
  Hydrogen sulfide => L-Cysteine. O-Acetyl-L-serine + Hydrogen sulfide <=> L-Cysteine + Acetate (R00897, EC 2.5.1.47). Catalysed by cysteine synthase: C0557_05240, cysK (C0557_18280).

## Modules complete in this genome
  Cysteine biosynthesis, serine => cysteine (M00021)
  Assimilatory sulfate reduction, sulfate => H2S (M00176)
